1189613.3 (emmamglass/ProbioticsAndWomensHealth): Transport
Organism: Staphylococcus massiliensis CCUG 55927
45 reactions.
The model file names no subsystems; reactions are grouped by the subsystem or pathway that their identifiers have in BiGG, VMH, KEGG or MetaCyc, so a group may be only a fragment of its pathway.

reaction | equation | compartment | EC | gene rule | PMID
Oxaloacetate Decarboxylase (na pump) | Oxaloacetate [extracellular] + H+ [extracellular] + 2 Na+ [extracellular] <=> 2 Na+ [cytosol] + CO2 [cytosol] + Pyruvate [cytosol] | several | - | - | -
Tetrathionate Reductase | Tetrathionate [extracellular] + methymenaquinol 7 [extracellular] <=> methylmenaquinone 7 [cytosol] + 2 H2S2O3 [cytosol] | several | - | - | -
Trithionate Reductase | Trithionate [extracellular] + Menaquinol 8 [extracellular] <=> Sulfite [cytosol] + H2S2O3 [cytosol] + Menaquinone 8 [cytosol] | several | - | - | -
sulfate transport exchange via proton symport | Sulfite [extracellular] + H+ [extracellular] <=> H+ [cytosol] + Sulfite [cytosol] | several | - | - | -
Sulfite Reductase (methylmenaquinone) | Sulfite [extracellular] + 3 methymenaquinol 7 [extracellular] <=> 3 H2O [cytosol] + H2S [cytosol] + 3 methylmenaquinone 7 [cytosol] | several | - | - | -
deoxycytidine transport via diffusion (extracellular to periplasm) | Deoxycytidine [extracellular] <=> Deoxycytidine [cytosol] | several | - | - | -
Trans-Rxnavi-26433.Ce.Brachyexp.2-Deoxyribose_2-Deoxyribose | Thyminose [extracellular] <=> Thyminose [cytosol] | several | - | - | -
Mannose-6-phosphate transport via phosphate antiport (periplasm) | 2 Phosphate [extracellular] + D-mannose-6-phosphate [extracellular] <=> 2 Phosphate [cytosol] + D-mannose-6-phosphate [cytosol] | several | - | - | -
MAN6P transport in/out via proton symport | D-mannose-6-phosphate [extracellular] + H+ [extracellular] <=> H+ [cytosol] + D-mannose-6-phosphate [cytosol] | several | - | - | -
deoxyadenosine transport via diffusion (extracellular to periplasm) | Deoxyadenosine [extracellular] <=> Deoxyadenosine [cytosol] | several | - | - | -
Cotransport of L-methionine and H+ | 2 L-Methionine [extracellular] + 2 H+ [extracellular] <=> 2 L-Methionine [cytosol] + 2 H+ [cytosol] | several | - | - | -
Mg2+-Importing Atpase | H2O [extracellular] + Mg [extracellular] + ATP [cytosol] => ADP [cytosol] + Phosphate [cytosol] + H+ [cytosol] + Mg [cytosol] | several | 3.6.3.2, 7.2.2.m | - | -
Chloride/Proton Antiport | 2 Cl- [extracellular] + H+ [extracellular] <=> H+ [cytosol] + 2 Cl- [cytosol] | several | - | - | -
Light_rxn_1 | 2 NADPH [cytosol] + O2 [cytosol] + 14 H+ [cytosol] => 2 H2O [extracellular] + 2 NADP [cytosol] + 12 H+ [extracellular] | several | - | - | -
Pyridoxine active transporter | H2O [cytosol] + ATP [cytosol] + Pyridoxol [extracellular] => ADP [cytosol] + Phosphate [cytosol] + H+ [cytosol] + Pyridoxol [cytosol] | several | - | - | -
ATP phosphohydrolase (polar-amino-acid-importing) | L-Tyrosine [extracellular] + H2O [extracellular] + ATP [cytosol] => ADP [cytosol] + Phosphate [cytosol] + H+ [cytosol] + L-Tyrosine [cytosol] | several | 3.6.3.21 | - | -
Cotransport of L-phenylalanine and H+ | 2 L-Phenylalanine [extracellular] + 2 H+ [extracellular] <=> 2 L-Phenylalanine [cytosol] + 2 H+ [cytosol] | several | - | - | -
Nonpolar-Amino-Acid-Transporting Atpase | L-Tryptophan [extracellular] + H2O [extracellular] + ATP [cytosol] => ADP [cytosol] + Phosphate [cytosol] + L-Tryptophan [cytosol] + H+ [cytosol] | several | 3.6.3.22 | - | -
Phosphate-Transporting Atpase | H2O [extracellular] + Phosphate [extracellular] + ATP [cytosol] => ADP [cytosol] + 2 Phosphate [cytosol] + H+ [cytosol] | several | 3.6.3.27, 3.A.1.7.-, 7.3.2.1 | - | -
calcium (Ca+2) transport via diffusion (extracellular to periplasm) | Ca2+ [extracellular] <=> Ca2+ [cytosol] | several | - | - | -
Rxnbwi-115367.Ce | Co2+ [extracellular] + H2O [extracellular] + ATP [cytosol] <=> ADP [cytosol] + Phosphate [cytosol] + H+ [cytosol] + Co2+ [cytosol] | several | - | - | -
Pantothenate transport via diffusion (extracellular to periplasm) | PAN [extracellular] <=> PAN [cytosol] | several | - | - | -
Cotransport of L-leucine and H+ | 2 H+ [extracellular] + 2 L-Leucine [extracellular] <=> 2 H+ [cytosol] + 2 L-Leucine [cytosol] | several | - | - | -
Trans-Rxnbwi-115362.Ce.Maizeexp.Val_Val | L-Valine [extracellular] <=> L-Valine [cytosol] | several | - | - | -
nitrite Reductase (Menaquinole-8, periplasm) | Nitrite [extracellular] + 3 Menaquinol 8 [extracellular] + H+ [extracellular] => 3 Menaquinone 8 [cytosol] + 2 H2O [cytosol] + NH3 [cytosol] | several | - | - | -
L-proline transport via diffusion (extracellular to periplasm) | L-Proline [extracellular] <=> L-Proline [cytosol] | several | - | - | -
Cotransport of L-cysteine and H+ | 2 H+ [extracellular] + 2 L-Cysteine [extracellular] <=> 2 H+ [cytosol] + 2 L-Cysteine [cytosol] | several | - | - | -
Nicotinamide Transport | Nicotinamide [extracellular] <=> Nicotinamide [cytosol] | several | - | - | -
Biotin ABC transporter | BIOT [extracellular] + H2O [extracellular] + ATP [cytosol] => ADP [cytosol] + Phosphate [cytosol] + H+ [cytosol] + BIOT [cytosol] | several | - | - | -
JM_Cre_733 | Citrate [extracellular] + Oxaloacetate [extracellular] + H+ [extracellular] <=> Oxaloacetate [cytosol] + H+ [cytosol] + Citrate [cytosol] | several | - | - | -
Riboflavin permease | Riboflavin [extracellular] <=> Riboflavin [cytosol] | several | - | - | -
manganese transport in via permease (no H+) | Mn2+ [extracellular] <=> Mn2+ [cytosol] | several | - | - | -
Thiamine transport via diffusion (extracellular to periplasm) | Thiamin [extracellular] <=> Thiamin [cytosol] | several | - | - | -
Folate Transport (Plasma Membrane) | Folate [extracellular] <=> Folate [cytosol] | several | - | - | -
L-lysine transport via diffusion (extracellular to periplasm) | L-Lysine [extracellular] <=> L-Lysine [cytosol] | several | - | - | -
aspartate-glutamate peroxisomal shuttle | L-Glutamate [extracellular] + L-Aspartate [extracellular] <=> L-Glutamate [cytosol] + L-Aspartate [cytosol] | several | - | - | -
Cotransport of L-histidine and H+ | 2 H+ [extracellular] + 2 L-Histidine [extracellular] <=> 2 H+ [cytosol] + 2 L-Histidine [cytosol] | several | - | - | -
Cotransport of L-glycine and H+ | 2 Glycine [extracellular] + 2 H+ [extracellular] <=> 2 Glycine [cytosol] + 2 H+ [cytosol] | several | - | - | -
glucose transport via diffusion (extracellular to periplasm) | D-Glucose [extracellular] <=> D-Glucose [cytosol] | several | - | - | -
Cotransport of L-serine and H+ | 2 L-Serine [extracellular] + 2 H+ [extracellular] <=> 2 L-Serine [cytosol] + 2 H+ [cytosol] | several | - | - | -
Trans-Rxnbwi-115637.Ce.Maizeexp.Thr_Thr | H+ [extracellular] + L-Threonine [extracellular] <=> H+ [cytosol] + L-Threonine [cytosol] | several | - | - | -
L-Isoleucine Transport In Via Sodium Symport | L-Isoleucine [extracellular] + Na+ [extracellular] <=> L-Isoleucine [cytosol] + Na+ [cytosol] | several | - | - | -
sodium independent glutamine/arginine exchange | L-Arginine [extracellular] + L-Glutamine [extracellular] <=> L-Arginine [cytosol] + L-Glutamine [cytosol] | several | - | - | -
Cotransport of L-alanine and H+ | 2 L-Alanine [extracellular] + 2 H+ [extracellular] <=> 2 L-Alanine [cytosol] + 2 H+ [cytosol] | several | - | - | -
Trans-Rxnbwi-115362.Ce.Maizeexp.Asn_Asn | L-Asparagine [extracellular] <=> L-Asparagine [cytosol] | several | - | - | -